Cardiolipin Biosynthesis CL(20:5(5Z,8Z,11Z,14Z,17Z)/18:2(9Z,12Z)/18:2(9Z,12Z)/20:2(11Z,14Z)) (SMP0704692)

Organism: Rattus norvegicus
Category: Metabolite Pathway / Metabolic

Summary
Cardiolipin (CL) is an important component of the inner mitochondrial membrane where it constitutes about 20% of the total lipid composition. It is essential for the optimal function of numerous enzymes that are involved in mitochondrial energy metabolism (Wikipedia). Cardiolipin biosynthesis occurs mainly in the mitochondria, but there also exists an alternative synthesis route for CDP-diacylglycerol that takes place in the endoplasmic reticulum. This second route may supplement this pathway. All membrane-localized enzymes are coloured dark green in the image. First, dihydroxyacetone phosphate (or glycerone phosphate) from glycolysis is used by the cytosolic enzyme glycerol-3-phosphate dehydrogenase [NAD(+)] to synthesize sn-glycerol 3-phosphate. Second, the mitochondrial outer membrane enzyme glycerol-3-phosphate acyltransferase esterifies an acyl-group to the sn-1 position of sn-glycerol 3-phosphate to form 1-acyl-sn-glycerol 3-phosphate (lysophosphatidic acid or LPA). Third, the enzyme 1-acyl-sn-glycerol-3-phosphate acyltransferase converts LPA into phosphatidic acid (PA or 1,2-diacyl-sn-glycerol 3-phosphate) by esterifying an acyl-group to the sn-2 position of the glycerol backbone. PA is then transferred to the inner mitochondrial membrane to continue cardiolipin synthesis. Fourth, magnesium-dependent phosphatidate cytidylyltransferase catalyzes the conversion of PA into CDP-diacylglycerol. Fifth, CDP-diacylglycerol--glycerol-3-phosphate 3-phosphatidyltransferase synthesizes phosphatidylglycerophosphate (PGP). Sixth, phosphatidylglycerophosphatase and protein-tyrosine phosphatase dephosphorylates PGP to form phosphatidylglycerol (PG). Last, cardiolipin synthase catalyzes the synthesis of cardiolipin by transferring a phosphatidyl group from a second CDP-diacylglycerol to PG. It requires a divalent metal cation cofactor.

References
PMID 15057822, PMID 22673903, PMID 15489334, PMID 15632090